Proline Synthesis in Ruegeria pomeroyi
Subsystem of Silicibacter pomeroyi DSS-3 SEED model (ModelSEED/ProjectNotebooks), a genome-scale metabolic model of Ruegeria pomeroyi. It holds 5 reactions and 5 genes.

- ATP + L-Glutamate + H+ ⇌ ADP + L-Glutamyl 5-phosphate in the cytosol. ATP:L-glutamate 5-phosphotransferase (EC 2.7.2.11), encoded by peg.2509.
- NADPH + L-Glutamyl 5-phosphate → NADP + Phosphate + L-Glutamate5-semialdehyde in the cytosol. L-Glutamate-5-semialdehyde:NADP+ 5-oxidoreductase (phosphorylationg) (EC 1.2.1.41), encoded by peg.2508.
- NAD + L-Proline ⇌ NADH + H+ + 1-Pyrroline-5-carboxylate in the cytosol. L-Proline:NAD+ 5-oxidoreductase (EC 1.5.1.2), encoded by (peg.1332) or (peg.982).
- NADP + L-Proline ⇌ NADPH + H+ + 1-Pyrroline-5-carboxylate in the cytosol. L-Proline:NADP+ 5-oxidoreductase (EC 1.5.1.2), encoded by (peg.1332) or (peg.982).
- H2O + NADP + L-Glutamate ⇌ NADPH + NH3 + 2-Oxoglutarate + H+ in the cytosol. L-Glutamate:NADP+ oxidoreductase (deaminating) (EC 1.4.1.3), encoded by peg.2150.